YT_bin_21_pep (JianfengLiu1/Biohydrogen_GEMs_iMeta): Fatty Acid Metabolism
Organism: an organism or community that the file does not name
7 reactions.
The model file names no subsystems; reactions are grouped by the subsystem or pathway that their identifiers have in BiGG, VMH, KEGG or MetaCyc, so a group may be only a fragment of its pathway.

1. Palmitoyl CoA desaturase  n C160CoA   n C161CoA, EC 1.14.19.1
   H+ + NADPH + O2 + Palmitoyl-CoA (n-C16:0CoA) => 2 H2O + Hexadecenoyl-CoA (n-C16:1CoA) + NADP+  (cytosol)

2. Stearoyl CoA desaturase  n C180CoA   n C181CoA, EC 1.14.19.1
   H+ + NADPH + O2 + Stearoyl-CoA (n-C18:0CoA) => 2 H2O + NADP+ + Octadecenoyl-CoA (n-C18:1CoA)  (cytosol)

3. Fatty acid oxidation (tetradecanoate)
   ATP + 7 CoA + 6 FAD + 6 H2O + 6 NAD+ + Tetradecanoate (n-C14:0) => 7 Acetyl-CoA + AMP + 6 FADH2 + 6 H+ + 6 NADH + Diphosphate  (cytosol)

4. FAO10
   ATP + 9 CoA + 7 FAD + 8 H2O + 8 NAD+ + Octadecenoate (n-C18:1) => 9 Acetyl-CoA + AMP + 7 FADH2 + 8 H+ + 8 NADH + Diphosphate  (cytosol)

5. FAO11
   ATP + 8 CoA + 6 FAD + 7 H2O + Hexadecenoate (n-C16:1) + 7 NAD+ => 8 Acetyl-CoA + AMP + 6 FADH2 + 7 H+ + 7 NADH + Diphosphate  (cytosol)

6. Fatty acid synthase  n C100, EC 2.3.1.85
   3 H+ + Malonyl CoA + 2 NADPH + Octanoate (n-C8:0) => CO2 + CoA + Decanoate (n-C10:0) + H2O + 2 NADP+  (cytosol)

7. Fatty acid synthase  n C120, EC 2.3.1.85
   Decanoate (n-C10:0) + 3 H+ + Malonyl CoA + 2 NADPH => CO2 + CoA + Dodecanoate (n-C12:0) + H2O + 2 NADP+  (cytosol)